89152.0 (lanl/friendlyNets): Pentose phosphate pathway
Organism: Peptacetobacter hiranonis
10 reactions and 10 genes.
The model file names no subsystems; reactions are grouped by the subsystem or pathway that their identifiers have in BiGG, VMH, KEGG or MetaCyc, so a group may be only a fragment of its pathway.

- ATP + D-Ribose → ADP + H+ + ribose-5-phosphate in the cytosol. ATP:D-ribose 5-phosphotransferase (EC 2.7.1.15), encoded by rbsK [WP_040410178.1].
- ribose-5-phosphate ⇌ D-Ribulose5-phosphate in the cytosol. D-ribose-5-phosphate aldose-ketose-isomerase (EC 5.3.1.6), encoded by rpiB [WP_040410749.1].
- D-Ribulose5-phosphate ⇌ D-Xylulose5-phosphate in the cytosol. D-Ribulose-5-phosphate 3-epimerase (EC 5.1.3.1), encoded by rpe [WP_006440019.1].
- Glyceraldehyde3-phosphate + Sedoheptulose7-phosphate ⇌ ribose-5-phosphate + D-Xylulose5-phosphate in the cytosol. Sedoheptulose-7-phosphate:D-glyceraldehyde-3-phosphate glycolaldehyde transferase (EC 2.2.1.1), encoded by WP_207634925.1 or KGNDJEFE_RS00430 [WP_006440463.1].
- ATP + ribose-5-phosphate ⇌ AMP + H+ + PRPP in the cytosol. ATP:D-ribose-5-phosphate diphosphotransferase (EC 2.7.6.1), encoded by KGNDJEFE_RS11415 [WP_006441154.1].
- Ribose 1-phosphate ⇌ ribose-5-phosphate in the cytosol. D-Ribose 1,5-phosphomutase (EC 5.4.2.2, 5.4.2.7), encoded by KGNDJEFE_RS02020 [WP_006439000.1] or KGNDJEFE_RS11230 [WP_006441192.1].
- deoxyribose-1-phosphate ⇌ deoxyribose-5-phosphate in the cytosol. 2-Deoxy-D-ribose 1-phosphate 1,5-phosphomutase (EC 5.4.2.7), encoded by KGNDJEFE_RS02020 [WP_006439000.1] or KGNDJEFE_RS11230 [WP_006441192.1].
- deoxyribose-5-phosphate ⇌ Acetaldehyde + Glyceraldehyde3-phosphate in the cytosol. 2-deoxy-D-ribose-5-phosphate acetaldehyde-lyase (D-glyceraldehyde-3-phosphate-forming) (EC 4.1.2.4), encoded by deoC [WP_006441193.1] or deoC [WP_006440180.1].
- Sedoheptulose7-phosphate + Glyceraldehyde3-phosphate ⇌ D-fructose-6-phosphate + D-Erythrose4-phosphate in the cytosol. sedoheptulose-7-phosphate:D-glyceraldehyde-3-phosphate glyceronetransferase (EC 2.2.1.2), encoded by KGNDJEFE_RS01915 [WP_006438979.1].
- ADP + H+ + deoxyribose-5-phosphate ⇌ Thyminose + ATP in the cytosol. Deoxyribokinase (EC 2.7.1.15), encoded by rbsK [WP_040410178.1].